One subsystem of Alcanivorax-pacificus (paromita98/RECONSTRUCTION-OF-GENOME-SCALE-METABOLIC-MODEL), a genome-scale metabolic model of Isoalcanivorax pacificus: 17 reactions and 2 genes.

- ATP + 2'-Deoxy-5-hydroxymethylcytidine-5'-diphosphate ⇌ ADP + 2'-Deoxy-5-hydroxymethylcytidine-5'-triphosphate in the cytosol. ATP:2'-deoxy-5-hydroxymethylcytidine-5'-diphosphate phosphotransferase (EC 2.7.4.6), encoded by NZ_CP004387_1_794327_794755.
- ATP + UDP ⇌ ADP + UTP in the cytosol. ATP:UDP phosphotransferase (EC 2.7.4.6), encoded by NZ_CP004387_1_794327_794755.
- ATP + GDP ⇌ ADP + GTP in the cytosol. ATP:GDP phosphotransferase (EC 2.7.4.6), encoded by NZ_CP004387_1_794327_794755.
- ATP + NDP ⇌ ADP + NTP in the cytosol. ATP:nucleoside-diphosphate phosphotransferase (EC 2.7.4.6), encoded by NZ_CP004387_1_794327_794755.
- ATP + CDP ⇌ ADP + CTP in the cytosol. ATP:CDP phosphotransferase (EC 2.7.4.6), encoded by NZ_CP004387_1_794327_794755.
- ATP + IDP ⇌ ADP + ITP in the cytosol. ATP:IDP phosphotransferase (EC 2.7.4.6), encoded by NZ_CP004387_1_794327_794755.
- ATP + dTDP ⇌ ADP + TTP in the cytosol. ATP:dTDP phosphotransferase (EC 2.7.4.6), encoded by NZ_CP004387_1_794327_794755.
- ATP + dIDP ⇌ ADP + dITP in the cytosol. ATP:dIDP phosphotransferase (EC 2.7.4.6), encoded by NZ_CP004387_1_794327_794755.
- ATP + dADP ⇌ ADP + dATP in the cytosol. ATP:dADP phosphotransferase (EC 2.7.4.6), encoded by NZ_CP004387_1_794327_794755.
- ATP + dGDP ⇌ ADP + dGTP in the cytosol. ATP:dGDP phosphotransferase (EC 2.7.4.6), encoded by NZ_CP004387_1_794327_794755.
- ATP + dCDP ⇌ ADP + dCTP in the cytosol. ATP:dCDP phosphotransferase (EC 2.7.4.6), encoded by NZ_CP004387_1_794327_794755.
- ATP + dUDP ⇌ ADP + dUTP in the cytosol. ATP:dUDP phosphotransferase (EC 2.7.4.6), encoded by NZ_CP004387_1_794327_794755.
- ADP + trdrd → H2O + dADP + trdox in the cytosol. 2'-Deoxyadenosine 5'-diphosphate:oxidized-thioredoxin 2'-oxidoreductase (EC 1.17.4.1), encoded by NZ_CP004387_1_1320852_1318054.
- H2O + trdox + 2'-Deoxyribonucleoside diphosphate ⇌ trdrd + Ribonucleoside diphosphate in the cytosol. 2'-Deoxyribonucleoside diphosphate:oxidized-thioredoxin 2'-oxidoreductase (EC 1.17.4.1), encoded by NZ_CP004387_1_1320852_1318054.
- GDP + trdrd → H2O + dGDP + trdox in the cytosol. 2'-Deoxyguanosine 5'-diphosphate:oxidized-thioredoxin 2'-oxidoreductase (EC 1.17.4.1), encoded by NZ_CP004387_1_1320852_1318054.
- UDP + trdrd → H2O + dUDP + trdox in the cytosol. 2'-Deoxyuridine 5'-diphosphate:oxidized-thioredoxin 2'-oxidoreductase (EC 1.17.4.1), encoded by NZ_CP004387_1_1320852_1318054.
- CDP + trdrd → H2O + dCDP + trdox in the cytosol. 2'-Deoxycytidine diphosphate:oxidized-thioredoxin 2'-oxidoreductase (EC 1.17.4.1), encoded by NZ_CP004387_1_1320852_1318054.

Genes: NZ_CP004387_1_794327_794755, NZ_CP004387_1_1320852_1318054

Subsystem: adenosine deoxyribonucleotides de novo biosynthesis